One subsystem of Path2Models BMID000000141123, a genome-scale metabolic model of Geobacillus sp. (strain C56-T3): 31 reactions and 50 genes.
The model assigns no subsystems; reactions are grouped by the KEGG pathway of their KEGG reaction, so a group may be only a fragment of its pathway. Arrows are two-way because the pipeline did not curate directions.

reaction | equation | compartment | EC | gene rule | PMID
(S)-3-Hydroxybutanoyl-CoA hydro-lyase | H2O + crotonoyl-CoA(4-) <-> (S)-3-hydroxybutanoyl-CoA(4-) | intracellular | 4.2.1.-, 4.2.1.116, 4.2.1.17, 4.2.1.55 | GC56T3_0805 or GC56T3_1489 or GC56T3_2073 or MetaCyc_GI2V_782_MONOMER or MetaCyc_GI2V_874_MONOMER or MetaCyc_GI2V_1566_MONOMER or MetaCyc_GI2V_1567_MONOMER or MetaCyc_GI2V_1595_MONOMER or MetaCyc_GI2V_1690_MONOMER or MetaCyc_GI2V_1919_MONOMER or MetaCyc_GI2V_1995_MONOMER or MetaCyc_GI2V_2163_MONOMER or MetaCyc_GI2V_2558_MONOMER | -
(S)-3-Hydroxybutanoyl-CoA:NAD+ oxidoreductase | H(+) + NADH(2-) + acetoacetyl-CoA(4-) <-> (S)-3-hydroxybutanoyl-CoA(4-) + NAD(+) | intracellular | 1.1.1.157, 1.1.1.211, 1.1.1.35 | GC56T3_0495 or GC56T3_1492 or GC56T3_2074 or GC56T3_2232 or GC56T3_3380 | -
(S)-hydroxyhexanoyl-CoA:NAD+ oxidoreductase | H(+) + NADH(2-) + 3-oxohexanoyl-CoA <-> (S)-3-hydroxyhexanoyl-CoA + NAD(+) | intracellular | 1.1.1.211, 1.1.1.35 | GC56T3_0495 | -
(S)-Hydroxyhexanoyl-CoA hydro-lyase | H2O + trans-hex-2-enoyl-CoA <-> (S)-3-hydroxyhexanoyl-CoA | intracellular | 4.2.1.-, 4.2.1.17, 4.2.1.74 | GC56T3_0805 or GC56T3_1489 | -
(S)-hydroxyoctanoyl-CoA:NAD+ oxidoreductase | H(+) + NADH(2-) + 3-oxooctanoyl-CoA <-> (S)-3-hydroxyoctanoyl-CoA + NAD(+) | intracellular | 1.1.1.211, 1.1.1.35 | GC56T3_0495 | -
(S)-Hydroxyoctanoyl-CoA hydro-lyase | H2O + trans-oct-2-enoyl-CoA <-> (S)-3-hydroxyoctanoyl-CoA | intracellular | 4.2.1.17, 4.2.1.74 | GC56T3_0805 or GC56T3_1489 | -
(S)-hydroxydecanoyl-CoA:NAD+ oxidoreductase | H(+) + NADH(2-) + 3-oxodecanoyl-CoA <-> (S)-3-hydroxydecanoyl-CoA + NAD(+) | intracellular | 1.1.1.211, 1.1.1.35 | GC56T3_0495 | -
(S)-Hydroxydecanoyl-CoA hydro-lyase | H2O + trans-dec-2-enoyl-CoA <-> (S)-3-hydroxydecanoyl-CoA | intracellular | 4.2.1.17, 4.2.1.74 | GC56T3_0805 or GC56T3_1489 or MetaCyc_GI2V_782_MONOMER or MetaCyc_GI2V_874_MONOMER or MetaCyc_GI2V_1566_MONOMER or MetaCyc_GI2V_1567_MONOMER or MetaCyc_GI2V_1595_MONOMER or MetaCyc_GI2V_1690_MONOMER or MetaCyc_GI2V_1919_MONOMER or MetaCyc_GI2V_1995_MONOMER or MetaCyc_GI2V_2163_MONOMER or MetaCyc_GI2V_2558_MONOMER | -
(S)-3-hydroxydodecanoyl-CoA:NAD+ oxidoreductase | H(+) + NADH(2-) + 3-oxolauroyl-CoA <-> (S)-3-hydroxylauroyl-CoA + NAD(+) | intracellular | 1.1.1.211, 1.1.1.35 | GC56T3_0495 | -
(S)-3-Hydroxydodecanoyl-CoA hydro-lyase | H2O + trans-dodec-2-enoyl-CoA(4-) <-> (S)-3-hydroxylauroyl-CoA | intracellular | 4.2.1.17, 4.2.1.74 | GC56T3_0805 or GC56T3_1489 | -
primary_alcohol:NAD+ oxidoreductase | H(+) + NADH(2-) + aldehyde <-> NAD(+) + a primary alcohol | intracellular | 1.1.1.1, 1.1.1.71 | GC56T3_0718 or GC56T3_2812 | -
(S)-3-Hydroxytetradecanoyl-CoA:NAD+ oxidoreductase | H(+) + NADH(2-) + 3-oxotetradecanoyl-CoA <-> (S)-3-hydroxytetradecanoyl-CoA + NAD(+) | intracellular | 1.1.1.211, 1.1.1.35 | GC56T3_0495 | -
(S)-3-Hydroxytetradecanoyl-CoA hydro-lyase | H2O + trans-tetradec-2-enoyl-CoA <-> (S)-3-hydroxytetradecanoyl-CoA | intracellular | 4.2.1.17, 4.2.1.74 | GC56T3_0805 or GC56T3_1489 | -
Aldehyde:NAD+ oxidoreductase | H2O + aldehyde + NAD(+) <-> 2 H(+) + NADH(2-) + fatty acid anion | intracellular | 1.2.1.3, 1.2.1.5 | GC56T3_0175 or GC56T3_0427 or GC56T3_1548 or GC56T3_2046 or GC56T3_2131 or GC56T3_2813 or GC56T3_3211 or MetaCyc_GI2V_210_MONOMER or MetaCyc_GI2V_477_MONOMER or MetaCyc_GI2V_789_MONOMER or MetaCyc_GI2V_1568_MONOMER or MetaCyc_GI2V_1587_MONOMER or MetaCyc_GI2V_1625_MONOMER or MetaCyc_GI2V_1682_MONOMER or MetaCyc_GI2V_1688_MONOMER or MetaCyc_GI2V_2136_MONOMER or MetaCyc_GI2V_2221_MONOMER or MetaCyc_GI2V_2905_MONOMER or MetaCyc_GI2V_3329_MONOMER | -
(S)-3-Hydroxyhexadecanoyl-CoA:NAD+ oxidoreductase | H(+) + NADH(2-) + 3-oxopalmitoyl-CoA(4-) <-> NAD(+) + (S)-3-hydroxypalmitoyl-CoA | intracellular | 1.1.1.211, 1.1.1.35 | GC56T3_0495 | -
(S)-3-Hydroxyhexadecanoyl-CoA hydro-lyase | H2O + (E)-hexadec-2-enoyl-CoA <-> (S)-3-hydroxypalmitoyl-CoA | intracellular | 4.2.1.17, 4.2.1.74 | GC56T3_0805 or GC56T3_1489 | -
Butanoyl-CoA:oxygen 2-oxidoreductase | H(+) + crotonoyl-CoA(4-) + FADH2 <-> H(+) + butanoyl-CoA + FAD | intracellular | 1.3.3.6, 1.3.8.1, 1.3.8.7, 1.3.99.-, 1.3.99.2, 1.3.99.3 | GC56T3_0712 or GC56T3_2544 | -
butanoyl-CoA:acetyl-CoA C-butanoyltransferase | CoA + 3-oxohexanoyl-CoA <-> acetyl-CoA(4-) + butanoyl-CoA | intracellular | 2.3.1.155, 2.3.1.16, 2.3.1.9 | GC56T3_1853 or GC56T3_2069 or GC56T3_3381 or GC56T3_0496 | -
Hexanoyl-CoA:acetyl-CoA C-acyltransferase | CoA + 3-oxooctanoyl-CoA <-> acetyl-CoA(4-) + hexanoyl-CoA | intracellular | 2.3.1.155, 2.3.1.16, 2.3.1.9 | GC56T3_0496 | -
Octanoyl-CoA:acetyl-CoA C-acyltransferase | CoA + 3-oxodecanoyl-CoA <-> acetyl-CoA(4-) + octanoyl-CoA(4-) | intracellular | 2.3.1.155, 2.3.1.16, 2.3.1.9 | GC56T3_0496 | -
Decanoyl-CoA:acetyl-CoA C-acyltransferase | CoA + 3-oxolauroyl-CoA <-> acetyl-CoA(4-) + decanoyl-CoA | intracellular | 2.3.1.155, 2.3.1.16, 2.3.1.9 | GC56T3_0496 | -
Lauroyl-CoA:acetyl-CoA C-acyltransferase | CoA + 3-oxotetradecanoyl-CoA <-> acetyl-CoA(4-) + lauroyl-CoA(4-) | intracellular | 2.3.1.155, 2.3.1.16, 2.3.1.9 | GC56T3_0496 | -
myristoyl-CoA:acetylCoA C-myristoyltransferase | CoA + 3-oxopalmitoyl-CoA(4-) <-> acetyl-CoA(4-) + myristoyl-CoA(4-) | intracellular | 2.3.1.155, 2.3.1.16, 2.3.1.9 | GC56T3_0496 | -
Acetyl-CoA:acetyl-CoA C-acetyltransferase | CoA + acetoacetyl-CoA(4-) <-> 2 acetyl-CoA(4-) | intracellular | 2.3.1.16, 2.3.1.9 | GC56T3_1853 or GC56T3_2069 or GC56T3_3381 | -
Tetradecanoyl-CoA:(acceptor) 2,3-oxidoreductase | H(+) + myristoyl-CoA(4-) + FAD <-> H(+) + FADH2 + trans-tetradec-2-enoyl-CoA | intracellular | 1.3.3.6, 1.3.8.7, 1.3.8.8, 1.3.8.9, 1.3.99.-, 1.3.99.13, 1.3.99.3 | GC56T3_0712 or GC56T3_2544 | -
Lauroyl-CoA:(acceptor) 2,3-oxidoreductase | H(+) + lauroyl-CoA(4-) + FAD <-> H(+) + FADH2 + trans-dodec-2-enoyl-CoA(4-) | intracellular | 1.3.3.6, 1.3.8.7, 1.3.8.8, 1.3.99.-, 1.3.99.13, 1.3.99.3 | GC56T3_0712 or GC56T3_2544 | -
Decanoyl-CoA:(acceptor) 2,3-oxidoreductase | H(+) + FADH2 + trans-dec-2-enoyl-CoA <-> H(+) + decanoyl-CoA + FAD | intracellular | 1.3.3.6, 1.3.8.7, 1.3.8.8, 1.3.99.-, 1.3.99.13, 1.3.99.3 | GC56T3_0712 or GC56T3_2544 | -
Octanoyl-CoA:oxygen 2-oxidoreductase | H(+) + octanoyl-CoA(4-) + FAD <-> H(+) + FADH2 + trans-oct-2-enoyl-CoA | intracellular | 1.3.3.6, 1.3.8.7, 1.3.8.8, 1.3.99.-, 1.3.99.13, 1.3.99.3 | GC56T3_0712 or GC56T3_2544 | -
Hexanoyl-CoA:(acceptor) 2,3-oxidoreductase | H(+) + FADH2 + trans-hex-2-enoyl-CoA <-> H(+) + hexanoyl-CoA + FAD | intracellular | 1.3.3.6, 1.3.8.1, 1.3.8.7, 1.3.8.8, 1.3.99.-, 1.3.99.13, 1.3.99.2, 1.3.99.3 | GC56T3_0712 or GC56T3_2544 | -
Palmitoyl-CoA:oxygen 2-oxidoreductase | H(+) + palmitoyl-CoA + FAD <-> H(+) + FADH2 + (E)-hexadec-2-enoyl-CoA | intracellular | 1.3.3.6, 1.3.8.7, 1.3.8.8, 1.3.8.9, 1.3.99.-, 1.3.99.13, 1.3.99.3 | GC56T3_0712 or GC56T3_2544 | -
Palmitate:CoA ligase (AMP-forming) | diphosphate(3-) + AMP + palmitoyl-CoA <-> palmitate + CoA + ATP | intracellular | 6.2.1.12, 6.2.1.3 | GC56T3_0710 or GC56T3_0803 or GC56T3_1376 or GC56T3_2542 or GC56T3_2893 | -

Subsystem: Fatty acid degradation